A KEGG organism pathway
Organism: Pseudomonas syringae pv. tagetis (Prokaryotes > Bacteria > other Gammaproteobacteria > Pseudomonas)
Genes are placed on KEGG's reference pathway by orthology. The organism may not use every step.

Reaction sequence 1
Step 1: Acetyl-CoA <=> Acetyl phosphate. Acetyl-CoA + Orthophosphate <=> CoA + Acetyl phosphate (R00230, EC 2.3.1.8). Catalysed by phosphate acetyltransferase: pta (MME58_04975).
Step 2: Acetyl phosphate <=> Acetate. ATP + Acetate <=> ADP + Acetyl phosphate (R00315, EC 2.7.2.1). Catalysed by acetate kinase: MME58_19120.

Reaction sequence 2 (genes listed for only part of it)
Step 1: Acetyl-CoA => Pyruvate. Reaction R01196 or R10866. No gene is listed for this step.
Step 2: Pyruvate => Phosphoenolpyruvate. ATP + Pyruvate + H2O <=> AMP + Phosphoenolpyruvate + Orthophosphate (R00199, EC 2.7.9.2). Catalysed by pyruvate, water dikinase: ppsA (MME58_10715).
Step 3: Phosphoenolpyruvate => Oxaloacetate. Orthophosphate + Oxaloacetate <=> H2O + Phosphoenolpyruvate + CO2 (R00345, EC 4.1.1.31). Catalysed by phosphoenolpyruvate carboxylase: ppc (MME58_06600).
  Alternative to steps 2-3: Pyruvate => Oxaloacetate. ATP + Pyruvate + HCO3- <=> ADP + Orthophosphate + Oxaloacetate (R00344, EC 6.4.1.1). Catalysed by pyruvate carboxylase subunit A: MME58_25895; pyruvate carboxylase subunit B: oadA (MME58_25890).
Step 4: Oxaloacetate => (S)-Malate. Reaction R00342. No gene is listed for this step.
Step 5: (S)-Malate <=> Fumarate. (S)-Malate <=> Fumarate + H2O (R01082, EC 4.2.1.2). Catalysed by fumarate hydratase, class I: MME58_20635; fumarate hydratase, class II: MME58_18830, MME58_21220.
Step 6: Fumarate <=> Succinate. Quinone + Succinate <=> Hydroquinone + Fumarate (R02164, EC 1.3.5.1). Catalysed by succinate dehydrogenase flavoprotein subunit: sdhA (MME58_10300); succinate dehydrogenase iron-sulfur subunit: MME58_10305; succinate dehydrogenase cytochrome b subunit: sdhC (MME58_10290); succinate dehydrogenase membrane anchor subunit: sdhD (MME58_10295).
Step 7: Succinate => Succinyl-CoA. ATP + Succinate + CoA <=> ADP + Orthophosphate + Succinyl-CoA (R00405, EC 6.2.1.5). Catalysed by succinyl-CoA synthetase alpha subunit: sucD (MME58_10330); succinyl-CoA synthetase beta subunit: sucC (MME58_10325).
Step 8: Succinyl-CoA => 2-Oxoglutarate. Reaction R01197. No gene is listed for this step.
Step 9: 2-Oxoglutarate => Isocitrate. Isocitrate + NADP+ <=> 2-Oxoglutarate + CO2 + NADPH + H+ (R00267, EC 1.1.1.42). Catalysed by isocitrate dehydrogenase: MME58_16320.
Step 10: Isocitrate => cis-Aconitate. Isocitrate <=> cis-Aconitate + H2O (R01900, EC 4.2.1.3). Catalysed by aconitate hydratase: acnA (MME58_17430); aconitate hydratase 2 / 2-methylisocitrate dehydratase: acnB (MME58_08395).
Step 11: cis-Aconitate => Citrate. Citrate <=> cis-Aconitate + H2O (R01325, EC 4.2.1.3). Catalysed by aconitate hydratase: acnA; aconitate hydratase 2 / 2-methylisocitrate dehydratase: acnB.
Step 12: Citrate => (3S)-Citryl-CoA. Reaction R01322. No gene is listed for this step.
Step 13: (3S)-Citryl-CoA => Oxaloacetate + Acetyl-CoA. Reaction R00354. No gene is listed for this step.

Further reactions
  Acetyl-CoA => Malonyl-CoA. ATP + Acetyl-CoA + HCO3- <=> ADP + Orthophosphate + Malonyl-CoA (R00742, EC 6.4.1.2). Catalysed by acetyl-CoA carboxylase, biotin carboxylase subunit: accC (MME58_22575); acetyl-CoA carboxylase carboxyl transferase subunit alpha: accA (MME58_06800); acetyl-CoA carboxylase carboxyl transferase subunit beta: accD (MME58_08100); acetyl-CoA carboxylase biotin carboxyl carrier protein: MME58_14170, accB (MME58_22570).
  Acetoacetyl-CoA => Acetyl-CoA. 2 Acetyl-CoA <=> CoA + Acetoacetyl-CoA (R00238, EC 2.3.1.9). Catalysed by acetyl-CoA C-acetyltransferase: MME58_02880, MME58_03920, MME58_14240, MME58_15440.
  10-Formyltetrahydrofolate => 5,10-Methenyltetrahydrofolate. 5,10-Methenyltetrahydrofolate + H2O <=> 10-Formyltetrahydrofolate + H+ (R01655, EC 3.5.4.9). Catalysed by methylenetetrahydrofolate dehydrogenase (NADP+) / methenyltetrahydrofolate cyclohydrolase: folD (MME58_08480), folD (MME58_11655).
  5,10-Methenyltetrahydrofolate => 5,10-Methylenetetrahydrofolate. 5,10-Methylenetetrahydrofolate + NADP+ <=> 5,10-Methenyltetrahydrofolate + NADPH (R01220, EC 1.5.1.5). Catalysed by methylenetetrahydrofolate dehydrogenase (NADP+) / methenyltetrahydrofolate cyclohydrolase: folD.
  5,10-Methylenetetrahydrofolate => 5-Methyltetrahydrofolate. 5-Methyltetrahydrofolate + NAD+ <=> 5,10-Methylenetetrahydrofolate + NADH + H+ (R07168, EC 1.5.1.54). Catalysed by methylenetetrahydrofolate reductase (NADH): metF (MME58_01930).
  Acetate => Acetyl-CoA. ATP + Acetate + CoA <=> AMP + Diphosphate + Acetyl-CoA (R00235, EC 6.2.1.1). Catalysed by acetyl-CoA synthetase: acs (MME58_18345).

This pathway is Carbon fixation pathways in prokaryotes - Pseudomonas syringae pv. tagetis.
KEGG pathway psyi00720
Class: Metabolism > Energy metabolism

Carbon fixation is an important pathway for autotrophs living in various environments. Plants and cyanobacteria fix CO2 as organic compounds using solar energy mainly by the reductive pentose phosphate cycle (also called Calvin cycle, Calvin-Benson cycle, or Calvin-Benson-Bassham cycle). There are, at least, five additional carbon fixation pathways known to exist in autotrophic bacteria and archaea, which differ in reducing compounds, energy source, and oxygen sensitivity of enzymes. (i) The reductive citric acid cycle (Arnon-Buchanan cycle) is found in microaerophiles and anaerobes, such as green sulfur bacteria. In one complete turn of this cycle, four molecules of CO2 are fixed by the enzymes that are sensitive to oxygen, resulting in the production of one molecule of oxaloacetate, which is itself an intermediate of the cycle. (ii) The reductive acetyl-CoA pathway (Wood-Ljungdahl pathway) is found in strictly anaerobic bacteria and archaea (Proteobacteria, Planctomycetes, Spirochaetes, and Euryarchaeota), some of which are methane-forming. A bifunctional enzyme, carbon monoxide dehydrogenase/acetyl-CoA synthase, catalyzes the reactions from CO2 to CO and from CO2 to a methyl group, and then to generate acetyl-CoA. (iii) The 3-hydroxypropionate bicycle is found in some green non-sulphur bacteria of the family Chloroflexaceae. In one complete turn of this bicycle, three molecules of bicarbonate are converted into one molecule of pyruvate. In addition, this bicycle provides the secondary benefit of useful intermediates for biosynthesis: acetyl-CoA, glyoxylate, and succinyl-CoA. (iv) The hydroxypropionate-hydroxybutyrate cycle is found in aerobic Crenarchaeota, Acidianus, Metallosphaera, and Sulfolobales. Some of the intermediates and the carboxylation reactions are the same as in the 3-hydroxypropionate bicycle. One complete turn of this cycle generates two molecules of acetyl-CoA, one of which is reutilized in the the cycle and the other is removed for cell material biosynthesis. (v) The dicarboxylate-hydroxybutyrate cycle was named after its intermediates: succinate (a kind of dicarboxylate) and hydroxybutyrate. This cycle has been found only in Ignicoccus hospitals, a strictly anaerobic hyperthermophilic archaea. Recent genome study suggests that this cycle may exist in Desulfurococcales (to which Ignicoccus belongs) and Thermoproteales (a taxon close to the origin of archaea). The first half of the cycle, from acetyl-CoA to succinate-CoA, corresponds to the reductive citric acid cycle and the latter half of the cycle, from succinate-CoA to two molecules of acetyl-CoA, corresponds to the hydroxypropionate-hydroxybutyrate cycle.

Modules complete in this genome
  Phosphate acetyltransferase-acetate kinase pathway, acetyl-CoA => acetate (M00579)
